One subsystem of 1217694.0 (lanl/friendlyNets), a genome-scale metabolic model of Acinetobacter sp. CIP 64.2: 11 reactions and 8 genes.
The model file names no subsystems; reactions are grouped by the subsystem or pathway that their identifiers have in BiGG, VMH, KEGG or MetaCyc, so a group may be only a fragment of its pathway.

- D-Ribulose5-phosphate => Formate + 3-4-dihydroxy-2-butanone4-phosphate + H+ in the cytosol. D-ribulose 5-phosphate formate-lyase (L-3,4-dihydroxybutan-2-one 4-phosphate-forming) (EC 4.1.99.12), encoded by ENX17615.1 or ENX18458.1.
- 4--1-D-Ribitylamino-5-aminouracil + 3-4-dihydroxy-2-butanone4-phosphate => 6-7-Dimethyl-8--1-D-ribityllumazine + 2 H2O + Phosphate + H+ in the cytosol. 5-amino-6-(D-ribitylamino)uracil butanedionetransferase (EC 2.5.1.78), encoded by ENX18457.1.
- H+ + 2 6-7-Dimethyl-8--1-D-ribityllumazine => Riboflavin + 4--1-D-Ribitylamino-5-aminouracil in the cytosol. 6,7-Dimethyl-8-(1-D-ribityl)lumazine:6,7-dimethyl-8-(1-D-ribityl)lumazine 2,3-butanediyltransferase (EC 2.5.1.9), encoded by ENX16888.1.
- Riboflavin + ATP => ADP + FMN + H+ in the cytosol. ATP:riboflavin 5'-phosphotransferase (EC 2.7.1.26), encoded by ENX16367.1.
- H2O + FAD <=> AMP + FMN + 2 H+ in the cytosol. FAD nucleotidohydrolase (EC 3.6.1.18, 3.6.1.9), encoded by ENX17776.1.
- ATP + FMN => PPi + FAD in the cytosol. ATP:FMN adenylyltransferase (EC 2.7.7.2), encoded by ENX16367.1.
- 3 H2O + GTP => 2,5-Diamino-6-(5'-phosphoribosylamino)-4-pyrimidineone + PPi + Formate + 3 H+ in the cytosol. GTP 7,8-8,9-dihydrolase (diphosphate-forming) (EC 3.5.4.25), encoded by ENX18458.1 or ENX18298.1.
- H2O + H+ + 2,5-Diamino-6-(5'-phosphoribosylamino)-4-pyrimidineone => 5-Amino-6--5-phosphoribosylaminouracil + NH3 in the cytosol. 2,5-Diamino-6-hydroxy-4-(5-phosphoribosylamino)-pyrimidine 2-aminohydrolase (EC 3.5.4.26), encoded by ENX16891.1.
- 5-Amino-6--5-phosphoribitylaminouracil + NADP <=> NADPH + H+ + 5-Amino-6--5-phosphoribosylaminouracil in the cytosol. 5-amino-6-(5-phosphoribitylamino)uracil:NADP+ 1'-oxidoreductase (EC 1.1.1.193), encoded by ENX16891.1.
- NADH + H+ + 2,5-Diamino-6-(5'-phosphoribosylamino)-4-pyrimidineone => NAD + 2,5-diamino-6-ribitylamino-4(3H)-pyrimidinone 5'-phosphate in the cytosol. 2,5-diamino-6-(5-phospho-D-ribitylamino)pyrimidin-4(3H)-one:NAD+ 1'-oxidoreductase (EC 1.1.1.302), no gene assigned.
- 2,5-diamino-6-ribitylamino-4(3H)-pyrimidinone 5'-phosphate + H2O + H+ => NH3 + 5-Amino-6--5-phosphoribitylaminouracil in the cytosol. 2,5-diamino-6-ribitylamino-4(3H)-pyrimidinone 5'-phosphate deaminase (EC 3.5.4.-), encoded by ENX16891.1.

Subsystem: Riboflavin metabolism